AGORA 1.03 Streptococcus parasanguinis ATCC 903: Heme synthesis
Organism: Streptococcus parasanguinis ATCC 903
5 reactions and 6 genes.

reaction | equation | compartment | EC | gene rule | PMID
Coproporphyrinogen Oxidase (O2 Required) | Coproporphyrinogen III + 2 proton + O2 => 2 carbon dioxide + 2 Water + Protoporphyrinogen IX | cytosol | 1.3.3.3 | g.3590.peg.1571 | -
glutamate-1-semialdehyde aminotransferase | L-Glutamate 1-semialdehyde <=> 5-Amino-4-oxopentanoate | cytosol | 5.4.3.8 | g.3590.peg.1547 | -
Porphobilinogen Synthase | 2 5-Amino-4-oxopentanoate => 2 Water + proton + Porphobilinogen | cytosol | 4.2.1.24 | g.3590.peg.1887 | -
Hydroxymethylbilane Synthase | Water + 4 Porphobilinogen => Hydroxymethylbilane + 4 Ammonium | cytosol | 2.5.1.61, 4.3.1.8 | g.3590.peg.1381 | -
Uroporphyrinogen-Iii Synthase | Hydroxymethylbilane => Water + Uroporphyrinogen III | cytosol | 4.2.1.75 | g.3590.peg.1480 or g.3590.peg.1504 | -